A KEGG organism pathway
Organism: Oreochromis aureus (blue tilapia) (Eukaryotes > Animals > Fishes > other Teleostei)
The steps and any description are KEGG's general ones. This genome's genes are matched to them by orthology.

## Reactions
- epsilon-Caprolactone => 6-Hydroxyhexanoic acid. epsilon-Caprolactone + H2O <=> 6-Hydroxyhexanoic acid (R03751, EC 3.1.1.17). Catalysed by gluconolactonase: rgn (116334517).
- 6-Hydroxyhexanoic acid => Adipate semialdehyde. 6-Hydroxyhexanoic acid + NADP+ <=> Adipate semialdehyde + NADPH + H+ (R05231, EC 1.1.1.2). Catalysed by alcohol dehydrogenase (NADP+): akr1a1b (116309953), akr1a1a (116332465).
- 1-Hydroxymethylnaphthalene => 1-Naphthaldehyde. 1-Hydroxymethylnaphthalene + NAD+ <=> 1-Naphthaldehyde + NADH + H+ (R06917, EC 1.1.1.1). Catalysed by S-(hydroxymethyl)glutathione dehydrogenase / alcohol dehydrogenase: 116314141, 116314142, 116314144, 116335157, 116335165, 120432735, 120435048.
- (2-Naphthyl)methanol => 2-Naphthaldehyde. (2-Naphthyl)methanol + NAD+ <=> 2-Naphthaldehyde + NADH + H+ (R06927, EC 1.1.1.1). Catalysed by S-(hydroxymethyl)glutathione dehydrogenase / alcohol dehydrogenase: 116314141, 116314142, 116314144, 116335157, 116335165, 120432735, 120435048.

This pathway is Degradation of aromatic compounds - Oreochromis aureus (blue tilapia).
KEGG pathway oau01220
Class: Pathway map
